One subsystem of Automatically generated model for Zebrafish-Muscle-het - Zebrafish-Muscle-het (SimonLammmm/ad-pd-retinoid), a genome-scale metabolic model of an organism or community that the file does not name: 14 reactions.
The model file names no subsystems; reactions are grouped by the subsystem or pathway that their identifiers have in BiGG, VMH, KEGG or MetaCyc, so a group may be only a fragment of its pathway.

1. L-Tyrosine:oxygen oxidoreductase (deaminating) [mitochondria], EC 1.4.3.2
   H2O + O2 + L-Tyrosine -> Ammonia + Hydrogen peroxide + 2-Hydroxy-3-(4-hydroxyphenyl)propenoate  (mitochondrial matrix)

2. 4-Hydroxyphenylpyruvate:oxygen oxidoreductase (hydroxylating,decarboxylating) [cytosol], EC 1.13.11.27
   O2 + 2-Hydroxy-3-(4-hydroxyphenyl)propenoate -> CO2 + Homogentisate C8H7O4  (cytoplasm)

3. Homogentisate:oxygen 1,2-oxidoreductase (decyclizing) [cytosol], EC 1.13.11.5
   O2 + Homogentisate C8H7O4 -> 4-Maleylacetoacetate C8H6O6  (cytoplasm)

4. 4-Maleylacetoacetate cis-trans-isomerase [cytosol], EC 5.2.1.2
   4-Maleylacetoacetate C8H6O6 -> 4-Fumarylacetoacetate C8H6O6  (cytoplasm)

5. 4-fumarylacetoacetate fumarylhydrolase [cytosol], EC 3.7.1.2
   H2O + 4-Fumarylacetoacetate C8H6O6 -> Fumarate + Acetoacetate  (cytoplasm)

6. 4-Hydroxyphenylacetaldehyde:NADP+ oxidoreductase [cytosol], EC 1.2.1.5
   H2O + Nicotinamide adenine dinucleotide phosphate + 4-Hydroxyphenylacetaldehyde <-> Nicotinamide adenine dinucleotide phosphate - reduced + proton + 4-Hydroxyphenylacetate  (cytoplasm)

7. 3,4-Dihydroxymandelaldehyde:NAD+ oxidoreductase [cytosol], EC 1.2.1.5
   H2O + Nicotinamide adenine dinucleotide + 3,4-Dihydroxymandelaldehyde -> Nicotinamide adenine dinucleotide - reduced + proton + 34dhoxmand c  (cytoplasm)

8. 3,4-Dihydroxymandelaldehyde:NADP+ oxidoreductase [cytosol], EC 1.2.1.5
   H2O + Nicotinamide adenine dinucleotide phosphate + 3,4-Dihydroxymandelaldehyde <-> Nicotinamide adenine dinucleotide phosphate - reduced + proton + 34dhoxmand c  (cytoplasm)

9. 3-Methoxy-4-hydroxyphenylacetaldehyde:NAD+ oxidoreductase [cytosol], EC 1.2.1.5
   H2O + Nicotinamide adenine dinucleotide + 3mox4hpac c <-> Nicotinamide adenine dinucleotide - reduced + proton + Homoval c  (cytoplasm)

10. 3-Methoxy-4-hydroxyphenylacetaldehyde:NADP+ oxidoreductase [cytosol], EC 1.2.1.5
   H2O + Nicotinamide adenine dinucleotide phosphate + 3mox4hpac c -> Nicotinamide adenine dinucleotide phosphate - reduced + proton + Homoval c  (cytoplasm)

11. 3-Methoxy-4-hydroxyphenylglycolaldehyde:NAD+ oxidoreductase [cytosol], EC 1.2.1.5
   H2O + Nicotinamide adenine dinucleotide + 3m4hpga c -> Nicotinamide adenine dinucleotide - reduced + proton + 3mox4hoxm c  (cytoplasm)

12. 3-Methoxy-4-hydroxyphenylglycolaldehyde:NADP+ oxidoreductase [cytosol], EC 1.2.1.5
   H2O + Nicotinamide adenine dinucleotide phosphate + 3m4hpga c <-> Nicotinamide adenine dinucleotide phosphate - reduced + proton + 3mox4hoxm c  (cytoplasm)

13. formaldehyde dehydrogenase, EC 1.1.1.284, 1.2.1.1
   Nicotinamide adenine dinucleotide + Reduced glutathione + Formaldehyde <-> Nicotinamide adenine dinucleotide - reduced + proton + S-formylglutathionate(1-)  (cytoplasm)

14. S-Formylglutathione hydralase
   H2O + S-formylglutathionate(1-) -> Reduced glutathione + Formate + proton  (cytoplasm)

Subsystem: Tyrosine metabolism